ME_matrix_GlcAer_WT (opencobra/cobratoolbox): Reactions with no subsystem (part 103 of 494)
Organism: an organism or community that the file does not name
61636 reactions.

- 756 EF-G.GTP + 38 EF-Tu.GTP.ala1-tRNA + 24 EF-Tu.GTP.ala2-tRNA + 25 EF-Tu.GTP.arg1-tRNA + 3 EF-Tu.GTP.argX-tRNA + 39 EF-Tu.GTP.asn1-tRNA + 58 EF-Tu.GTP.asp1-tRNA + 16 EF-Tu.GTP.gln1-tRNA + 12 EF-Tu.GTP.gln2-tRNA + 39 EF-Tu.GTP.glu1-tRNA + 51 EF-Tu.GTP.gly1-tRNA + 2 EF-Tu.GTP.glyT-tRNA + 4 EF-Tu.GTP.glyU-tRNA + 20 EF-Tu.GTP.hisR-tRNA + 44 EF-Tu.GTP.ile1-tRNA + 22 EF-Tu.GTP.leu1-tRNA + 4 EF-Tu.GTP.leu2-tRNA + 15 EF-Tu.GTP.leuU-tRNA + 4 EF-Tu.GTP.leuW-tRNA + 4 EF-Tu.GTP.leuZ-tRNA + 50 EF-Tu.GTP.lys1-tRNA + 22 EF-Tu.GTP.met1-tRNA + 26 EF-Tu.GTP.phe1-tRNA + 23 EF-Tu.GTP.pro1-tRNA + 10 EF-Tu.GTP.pro2-tRNA + 5 EF-Tu.GTP.proL-tRNA + 10 EF-Tu.GTP.proM-tRNA + 6 EF-Tu.GTP.ser1-tRNA + 8 EF-Tu.GTP.ser2-tRNA + EF-Tu.GTP.ser3-tRNA + EF-Tu.GTP.serT-tRNA + 13 EF-Tu.GTP.serV-tRNA + 23 EF-Tu.GTP.thr1-tRNA + 12 EF-Tu.GTP.thr2-tRNA + 11 EF-Tu.GTP.thr3-tRNA + 5 EF-Tu.GTP.thrU-tRNA + 17 EF-Tu.GTP.trpT-tRNA + 27 EF-Tu.GTP.tyr1-tRNA + 37 EF-Tu.GTP.val1-tRNA + 10 EF-Tu.GTP.val2-tRNA + 15 EF-Tu.GTP.val3-tRNA + 3780 mg2 + rib_ini_b1386_1 -> rib_70_elo1_b1386_1_cplx. tl_elo_b1386_1_rib1, no gene assigned.
- 755 H2O + rib_70_elo1_b1386_1_cplx -> 755 EF-G.GDP + 755 EF-Tu.GDP + 38 ala1_tRNA + 24 ala2_tRNA + 25 arg1_tRNA + 3 argX_tRNA + 39 asn1_tRNA + 58 asp1_tRNA + fmet_tRNA + 16 gln1_tRNA + 12 gln2_tRNA + 39 glu1_tRNA + 51 gly1_tRNA + 2 glyT_tRNA + 4 glyU_tRNA + 1510 H+ + 20 hisR_tRNA + 44 ile1_tRNA + 22 leu1_tRNA + 4 leu2_tRNA + 15 leuU_tRNA + 4 leuW_tRNA + 4 leuZ_tRNA + 49 lys1_tRNA + 22 met1_tRNA + 3780 mg2 + 26 phe1_tRNA + 1510 Phosphate + 23 pro1_tRNA + 10 pro2_tRNA + 5 proL_tRNA + 10 proM_tRNA + rib_70_elo2_b1386_1_cplx + 6 ser1_tRNA + 8 ser2_tRNA + ser3_tRNA + serT_tRNA + 13 serV_tRNA + 23 thr1_tRNA + 12 thr2_tRNA + 11 thr3_tRNA + 5 thrU_tRNA + 17 trpT_tRNA + 27 tyr1_tRNA + 37 val1_tRNA + 10 val2_tRNA + 15 val3_tRNA. tl_elo_b1386_1_rib2, no gene assigned.
- 16632 EF-G.GTP + 836 EF-Tu.GTP.ala1-tRNA + 528 EF-Tu.GTP.ala2-tRNA + 550 EF-Tu.GTP.arg1-tRNA + 66 EF-Tu.GTP.argX-tRNA + 858 EF-Tu.GTP.asn1-tRNA + 1276 EF-Tu.GTP.asp1-tRNA + 352 EF-Tu.GTP.gln1-tRNA + 264 EF-Tu.GTP.gln2-tRNA + 858 EF-Tu.GTP.glu1-tRNA + 1122 EF-Tu.GTP.gly1-tRNA + 44 EF-Tu.GTP.glyT-tRNA + 88 EF-Tu.GTP.glyU-tRNA + 440 EF-Tu.GTP.hisR-tRNA + 968 EF-Tu.GTP.ile1-tRNA + 484 EF-Tu.GTP.leu1-tRNA + 88 EF-Tu.GTP.leu2-tRNA + 330 EF-Tu.GTP.leuU-tRNA + 88 EF-Tu.GTP.leuW-tRNA + 88 EF-Tu.GTP.leuZ-tRNA + 1100 EF-Tu.GTP.lys1-tRNA + 484 EF-Tu.GTP.met1-tRNA + 572 EF-Tu.GTP.phe1-tRNA + 506 EF-Tu.GTP.pro1-tRNA + 220 EF-Tu.GTP.pro2-tRNA + 110 EF-Tu.GTP.proL-tRNA + 220 EF-Tu.GTP.proM-tRNA + 132 EF-Tu.GTP.ser1-tRNA + 176 EF-Tu.GTP.ser2-tRNA + 22 EF-Tu.GTP.ser3-tRNA + 22 EF-Tu.GTP.serT-tRNA + 286 EF-Tu.GTP.serV-tRNA + 506 EF-Tu.GTP.thr1-tRNA + 264 EF-Tu.GTP.thr2-tRNA + 242 EF-Tu.GTP.thr3-tRNA + 110 EF-Tu.GTP.thrU-tRNA + 374 EF-Tu.GTP.trpT-tRNA + 594 EF-Tu.GTP.tyr1-tRNA + 814 EF-Tu.GTP.val1-tRNA + 220 EF-Tu.GTP.val2-tRNA + 330 EF-Tu.GTP.val3-tRNA + 83160 mg2 + rib_ini_b1386_22 -> rib_70_elo1_b1386_22_cplx. tl_elo_b1386_22_rib1, no gene assigned.
- 16610 H2O + rib_70_elo1_b1386_22_cplx -> 16610 EF-G.GDP + 16610 EF-Tu.GDP + 836 ala1_tRNA + 528 ala2_tRNA + 550 arg1_tRNA + 66 argX_tRNA + 858 asn1_tRNA + 1276 asp1_tRNA + 22 fmet_tRNA + 352 gln1_tRNA + 264 gln2_tRNA + 858 glu1_tRNA + 1122 gly1_tRNA + 44 glyT_tRNA + 88 glyU_tRNA + 33220 H+ + 440 hisR_tRNA + 968 ile1_tRNA + 484 leu1_tRNA + 88 leu2_tRNA + 330 leuU_tRNA + 88 leuW_tRNA + 88 leuZ_tRNA + 1078 lys1_tRNA + 484 met1_tRNA + 83160 mg2 + 572 phe1_tRNA + 33220 Phosphate + 506 pro1_tRNA + 220 pro2_tRNA + 110 proL_tRNA + 220 proM_tRNA + rib_70_elo2_b1386_22_cplx + 132 ser1_tRNA + 176 ser2_tRNA + 22 ser3_tRNA + 22 serT_tRNA + 286 serV_tRNA + 506 thr1_tRNA + 264 thr2_tRNA + 242 thr3_tRNA + 110 thrU_tRNA + 374 trpT_tRNA + 594 tyr1_tRNA + 814 val1_tRNA + 220 val2_tRNA + 330 val3_tRNA. tl_elo_b1386_22_rib2, no gene assigned.
- 33264 EF-G.GTP + 1672 EF-Tu.GTP.ala1-tRNA + 1056 EF-Tu.GTP.ala2-tRNA + 1100 EF-Tu.GTP.arg1-tRNA + 132 EF-Tu.GTP.argX-tRNA + 1716 EF-Tu.GTP.asn1-tRNA + 2552 EF-Tu.GTP.asp1-tRNA + 704 EF-Tu.GTP.gln1-tRNA + 528 EF-Tu.GTP.gln2-tRNA + 1716 EF-Tu.GTP.glu1-tRNA + 2244 EF-Tu.GTP.gly1-tRNA + 88 EF-Tu.GTP.glyT-tRNA + 176 EF-Tu.GTP.glyU-tRNA + 880 EF-Tu.GTP.hisR-tRNA + 1936 EF-Tu.GTP.ile1-tRNA + 968 EF-Tu.GTP.leu1-tRNA + 176 EF-Tu.GTP.leu2-tRNA + 660 EF-Tu.GTP.leuU-tRNA + 176 EF-Tu.GTP.leuW-tRNA + 176 EF-Tu.GTP.leuZ-tRNA + 2200 EF-Tu.GTP.lys1-tRNA + 968 EF-Tu.GTP.met1-tRNA + 1144 EF-Tu.GTP.phe1-tRNA + 1012 EF-Tu.GTP.pro1-tRNA + 440 EF-Tu.GTP.pro2-tRNA + 220 EF-Tu.GTP.proL-tRNA + 440 EF-Tu.GTP.proM-tRNA + 264 EF-Tu.GTP.ser1-tRNA + 352 EF-Tu.GTP.ser2-tRNA + 44 EF-Tu.GTP.ser3-tRNA + 44 EF-Tu.GTP.serT-tRNA + 572 EF-Tu.GTP.serV-tRNA + 1012 EF-Tu.GTP.thr1-tRNA + 528 EF-Tu.GTP.thr2-tRNA + 484 EF-Tu.GTP.thr3-tRNA + 220 EF-Tu.GTP.thrU-tRNA + 748 EF-Tu.GTP.trpT-tRNA + 1188 EF-Tu.GTP.tyr1-tRNA + 1628 EF-Tu.GTP.val1-tRNA + 440 EF-Tu.GTP.val2-tRNA + 660 EF-Tu.GTP.val3-tRNA + 166320 mg2 + rib_ini_b1386_44 -> rib_70_elo1_b1386_44_cplx. tl_elo_b1386_44_rib1, no gene assigned.
- 33220 H2O + rib_70_elo1_b1386_44_cplx -> 33220 EF-G.GDP + 33220 EF-Tu.GDP + 1672 ala1_tRNA + 1056 ala2_tRNA + 1100 arg1_tRNA + 132 argX_tRNA + 1716 asn1_tRNA + 2552 asp1_tRNA + 44 fmet_tRNA + 704 gln1_tRNA + 528 gln2_tRNA + 1716 glu1_tRNA + 2244 gly1_tRNA + 88 glyT_tRNA + 176 glyU_tRNA + 66440 H+ + 880 hisR_tRNA + 1936 ile1_tRNA + 968 leu1_tRNA + 176 leu2_tRNA + 660 leuU_tRNA + 176 leuW_tRNA + 176 leuZ_tRNA + 2156 lys1_tRNA + 968 met1_tRNA + 166320 mg2 + 1144 phe1_tRNA + 66440 Phosphate + 1012 pro1_tRNA + 440 pro2_tRNA + 220 proL_tRNA + 440 proM_tRNA + rib_70_elo2_b1386_44_cplx + 264 ser1_tRNA + 352 ser2_tRNA + 44 ser3_tRNA + 44 serT_tRNA + 572 serV_tRNA + 1012 thr1_tRNA + 528 thr2_tRNA + 484 thr3_tRNA + 220 thrU_tRNA + 748 trpT_tRNA + 1188 tyr1_tRNA + 1628 val1_tRNA + 440 val2_tRNA + 660 val3_tRNA. tl_elo_b1386_44_rib2, no gene assigned.
- 5544 EF-G.GTP + 288 EF-Tu.GTP.ala1-tRNA + 288 EF-Tu.GTP.ala2-tRNA + 270 EF-Tu.GTP.arg1-tRNA + 54 EF-Tu.GTP.argU-tRNA + 18 EF-Tu.GTP.argW-tRNA + 72 EF-Tu.GTP.argX-tRNA + 216 EF-Tu.GTP.asn1-tRNA + 306 EF-Tu.GTP.asp1-tRNA + 90 EF-Tu.GTP.cysT-tRNA + 252 EF-Tu.GTP.gln1-tRNA + 126 EF-Tu.GTP.gln2-tRNA + 432 EF-Tu.GTP.glu1-tRNA + 270 EF-Tu.GTP.gly1-tRNA + 36 EF-Tu.GTP.glyT-tRNA + 54 EF-Tu.GTP.glyU-tRNA + 144 EF-Tu.GTP.hisR-tRNA + 306 EF-Tu.GTP.ile1-tRNA + 18 EF-Tu.GTP.ile2-tRNA + 126 EF-Tu.GTP.leu1-tRNA + 108 EF-Tu.GTP.leu2-tRNA + 108 EF-Tu.GTP.leuU-tRNA + 36 EF-Tu.GTP.leuZ-tRNA + 252 EF-Tu.GTP.lys1-tRNA + 198 EF-Tu.GTP.met1-tRNA + 198 EF-Tu.GTP.phe1-tRNA + 54 EF-Tu.GTP.pro1-tRNA + 36 EF-Tu.GTP.pro2-tRNA + 18 EF-Tu.GTP.proL-tRNA + 108 EF-Tu.GTP.proM-tRNA + 54 EF-Tu.GTP.ser1-tRNA + 18 EF-Tu.GTP.ser2-tRNA + 18 EF-Tu.GTP.ser3-tRNA + 126 EF-Tu.GTP.serV-tRNA + 126 EF-Tu.GTP.thr1-tRNA + 54 EF-Tu.GTP.thr2-tRNA + 18 EF-Tu.GTP.thr3-tRNA + 54 EF-Tu.GTP.thrU-tRNA + 180 EF-Tu.GTP.trpT-tRNA + 162 EF-Tu.GTP.tyr1-tRNA + 126 EF-Tu.GTP.val1-tRNA + 36 EF-Tu.GTP.val2-tRNA + 90 EF-Tu.GTP.val3-tRNA + 27720 mg2 + rib_ini_b1388_18 -> rib_70_elo1_b1388_18_cplx. tl_elo_b1388_18_rib1, no gene assigned.
- 5526 H2O + rib_70_elo1_b1388_18_cplx -> 5526 EF-G.GDP + 5526 EF-Tu.GDP + 270 ala1_tRNA + 288 ala2_tRNA + 270 arg1_tRNA + 54 argU_tRNA + 18 argW_tRNA + 72 argX_tRNA + 216 asn1_tRNA + 306 asp1_tRNA + 90 cysT_tRNA + 18 fmet_tRNA + 252 gln1_tRNA + 126 gln2_tRNA + 432 glu1_tRNA + 270 gly1_tRNA + 36 glyT_tRNA + 54 glyU_tRNA + 11052 H+ + 144 hisR_tRNA + 306 ile1_tRNA + 18 ile2_tRNA + 126 leu1_tRNA + 108 leu2_tRNA + 108 leuU_tRNA + 36 leuZ_tRNA + 252 lys1_tRNA + 198 met1_tRNA + 27720 mg2 + 198 phe1_tRNA + 11052 Phosphate + 54 pro1_tRNA + 36 pro2_tRNA + 18 proL_tRNA + 108 proM_tRNA + rib_70_elo2_b1388_18_cplx + 54 ser1_tRNA + 18 ser2_tRNA + 18 ser3_tRNA + 126 serV_tRNA + 126 thr1_tRNA + 54 thr2_tRNA + 18 thr3_tRNA + 54 thrU_tRNA + 180 trpT_tRNA + 162 tyr1_tRNA + 126 val1_tRNA + 36 val2_tRNA + 90 val3_tRNA. tl_elo_b1388_18_rib2, no gene assigned.
- 308 EF-G.GTP + 16 EF-Tu.GTP.ala1-tRNA + 16 EF-Tu.GTP.ala2-tRNA + 15 EF-Tu.GTP.arg1-tRNA + 3 EF-Tu.GTP.argU-tRNA + EF-Tu.GTP.argW-tRNA + 4 EF-Tu.GTP.argX-tRNA + 12 EF-Tu.GTP.asn1-tRNA + 17 EF-Tu.GTP.asp1-tRNA + 5 EF-Tu.GTP.cysT-tRNA + 14 EF-Tu.GTP.gln1-tRNA + 7 EF-Tu.GTP.gln2-tRNA + 24 EF-Tu.GTP.glu1-tRNA + 15 EF-Tu.GTP.gly1-tRNA + 2 EF-Tu.GTP.glyT-tRNA + 3 EF-Tu.GTP.glyU-tRNA + 8 EF-Tu.GTP.hisR-tRNA + 17 EF-Tu.GTP.ile1-tRNA + EF-Tu.GTP.ile2-tRNA + 7 EF-Tu.GTP.leu1-tRNA + 6 EF-Tu.GTP.leu2-tRNA + 6 EF-Tu.GTP.leuU-tRNA + 2 EF-Tu.GTP.leuZ-tRNA + 14 EF-Tu.GTP.lys1-tRNA + 11 EF-Tu.GTP.met1-tRNA + 11 EF-Tu.GTP.phe1-tRNA + 3 EF-Tu.GTP.pro1-tRNA + 2 EF-Tu.GTP.pro2-tRNA + EF-Tu.GTP.proL-tRNA + 6 EF-Tu.GTP.proM-tRNA + 3 EF-Tu.GTP.ser1-tRNA + EF-Tu.GTP.ser2-tRNA + EF-Tu.GTP.ser3-tRNA + 7 EF-Tu.GTP.serV-tRNA + 7 EF-Tu.GTP.thr1-tRNA + 3 EF-Tu.GTP.thr2-tRNA + EF-Tu.GTP.thr3-tRNA + 3 EF-Tu.GTP.thrU-tRNA + 10 EF-Tu.GTP.trpT-tRNA + 9 EF-Tu.GTP.tyr1-tRNA + 7 EF-Tu.GTP.val1-tRNA + 2 EF-Tu.GTP.val2-tRNA + 5 EF-Tu.GTP.val3-tRNA + 1540 mg2 + rib_ini_b1388_1 -> rib_70_elo1_b1388_1_cplx. tl_elo_b1388_1_rib1, no gene assigned.
- 307 H2O + rib_70_elo1_b1388_1_cplx -> 307 EF-G.GDP + 307 EF-Tu.GDP + 15 ala1_tRNA + 16 ala2_tRNA + 15 arg1_tRNA + 3 argU_tRNA + argW_tRNA + 4 argX_tRNA + 12 asn1_tRNA + 17 asp1_tRNA + 5 cysT_tRNA + fmet_tRNA + 14 gln1_tRNA + 7 gln2_tRNA + 24 glu1_tRNA + 15 gly1_tRNA + 2 glyT_tRNA + 3 glyU_tRNA + 614 H+ + 8 hisR_tRNA + 17 ile1_tRNA + ile2_tRNA + 7 leu1_tRNA + 6 leu2_tRNA + 6 leuU_tRNA + 2 leuZ_tRNA + 14 lys1_tRNA + 11 met1_tRNA + 1540 mg2 + 11 phe1_tRNA + 614 Phosphate + 3 pro1_tRNA + 2 pro2_tRNA + proL_tRNA + 6 proM_tRNA + rib_70_elo2_b1388_1_cplx + 3 ser1_tRNA + ser2_tRNA + ser3_tRNA + 7 serV_tRNA + 7 thr1_tRNA + 3 thr2_tRNA + thr3_tRNA + 3 thrU_tRNA + 10 trpT_tRNA + 9 tyr1_tRNA + 7 val1_tRNA + 2 val2_tRNA + 5 val3_tRNA. tl_elo_b1388_1_rib2, no gene assigned.
- 2772 EF-G.GTP + 144 EF-Tu.GTP.ala1-tRNA + 144 EF-Tu.GTP.ala2-tRNA + 135 EF-Tu.GTP.arg1-tRNA + 27 EF-Tu.GTP.argU-tRNA + 9 EF-Tu.GTP.argW-tRNA + 36 EF-Tu.GTP.argX-tRNA + 108 EF-Tu.GTP.asn1-tRNA + 153 EF-Tu.GTP.asp1-tRNA + 45 EF-Tu.GTP.cysT-tRNA + 126 EF-Tu.GTP.gln1-tRNA + 63 EF-Tu.GTP.gln2-tRNA + 216 EF-Tu.GTP.glu1-tRNA + 135 EF-Tu.GTP.gly1-tRNA + 18 EF-Tu.GTP.glyT-tRNA + 27 EF-Tu.GTP.glyU-tRNA + 72 EF-Tu.GTP.hisR-tRNA + 153 EF-Tu.GTP.ile1-tRNA + 9 EF-Tu.GTP.ile2-tRNA + 63 EF-Tu.GTP.leu1-tRNA + 54 EF-Tu.GTP.leu2-tRNA + 54 EF-Tu.GTP.leuU-tRNA + 18 EF-Tu.GTP.leuZ-tRNA + 126 EF-Tu.GTP.lys1-tRNA + 99 EF-Tu.GTP.met1-tRNA + 99 EF-Tu.GTP.phe1-tRNA + 27 EF-Tu.GTP.pro1-tRNA + 18 EF-Tu.GTP.pro2-tRNA + 9 EF-Tu.GTP.proL-tRNA + 54 EF-Tu.GTP.proM-tRNA + 27 EF-Tu.GTP.ser1-tRNA + 9 EF-Tu.GTP.ser2-tRNA + 9 EF-Tu.GTP.ser3-tRNA + 63 EF-Tu.GTP.serV-tRNA + 63 EF-Tu.GTP.thr1-tRNA + 27 EF-Tu.GTP.thr2-tRNA + 9 EF-Tu.GTP.thr3-tRNA + 27 EF-Tu.GTP.thrU-tRNA + 90 EF-Tu.GTP.trpT-tRNA + 81 EF-Tu.GTP.tyr1-tRNA + 63 EF-Tu.GTP.val1-tRNA + 18 EF-Tu.GTP.val2-tRNA + 45 EF-Tu.GTP.val3-tRNA + 13860 mg2 + rib_ini_b1388_9 -> rib_70_elo1_b1388_9_cplx. tl_elo_b1388_9_rib1, no gene assigned.
- 2763 H2O + rib_70_elo1_b1388_9_cplx -> 2763 EF-G.GDP + 2763 EF-Tu.GDP + 135 ala1_tRNA + 144 ala2_tRNA + 135 arg1_tRNA + 27 argU_tRNA + 9 argW_tRNA + 36 argX_tRNA + 108 asn1_tRNA + 153 asp1_tRNA + 45 cysT_tRNA + 9 fmet_tRNA + 126 gln1_tRNA + 63 gln2_tRNA + 216 glu1_tRNA + 135 gly1_tRNA + 18 glyT_tRNA + 27 glyU_tRNA + 5526 H+ + 72 hisR_tRNA + 153 ile1_tRNA + 9 ile2_tRNA + 63 leu1_tRNA + 54 leu2_tRNA + 54 leuU_tRNA + 18 leuZ_tRNA + 126 lys1_tRNA + 99 met1_tRNA + 13860 mg2 + 99 phe1_tRNA + 5526 Phosphate + 27 pro1_tRNA + 18 pro2_tRNA + 9 proL_tRNA + 54 proM_tRNA + rib_70_elo2_b1388_9_cplx + 27 ser1_tRNA + 9 ser2_tRNA + 9 ser3_tRNA + 63 serV_tRNA + 63 thr1_tRNA + 27 thr2_tRNA + 9 thr3_tRNA + 27 thrU_tRNA + 90 trpT_tRNA + 81 tyr1_tRNA + 63 val1_tRNA + 18 val2_tRNA + 45 val3_tRNA. tl_elo_b1388_9_rib2, no gene assigned.
- 94 EF-G.GTP + 5 EF-Tu.GTP.ala1-tRNA + 3 EF-Tu.GTP.ala2-tRNA + 7 EF-Tu.GTP.arg1-tRNA + EF-Tu.GTP.argX-tRNA + 2 EF-Tu.GTP.asn1-tRNA + 4 EF-Tu.GTP.asp1-tRNA + EF-Tu.GTP.cysT-tRNA + EF-Tu.GTP.gln1-tRNA + EF-Tu.GTP.gln2-tRNA + 10 EF-Tu.GTP.glu1-tRNA + 5 EF-Tu.GTP.gly1-tRNA + EF-Tu.GTP.glyT-tRNA + 5 EF-Tu.GTP.hisR-tRNA + 4 EF-Tu.GTP.ile1-tRNA + EF-Tu.GTP.leu1-tRNA + 3 EF-Tu.GTP.leuZ-tRNA + 3 EF-Tu.GTP.lys1-tRNA + 2 EF-Tu.GTP.met1-tRNA + 4 EF-Tu.GTP.phe1-tRNA + 3 EF-Tu.GTP.pro1-tRNA + EF-Tu.GTP.pro2-tRNA + EF-Tu.GTP.proM-tRNA + EF-Tu.GTP.ser3-tRNA + 2 EF-Tu.GTP.serT-tRNA + 5 EF-Tu.GTP.serV-tRNA + 2 EF-Tu.GTP.thr1-tRNA + EF-Tu.GTP.thr3-tRNA + 2 EF-Tu.GTP.trpT-tRNA + 5 EF-Tu.GTP.tyr1-tRNA + 3 EF-Tu.GTP.val1-tRNA + EF-Tu.GTP.val2-tRNA + 4 EF-Tu.GTP.val3-tRNA + 470 mg2 + rib_ini_b1389_1 -> rib_70_elo1_b1389_1_cplx. tl_elo_b1389_1_rib1, no gene assigned.
- 93 H2O + rib_70_elo1_b1389_1_cplx -> 93 EF-G.GDP + 93 EF-Tu.GDP + 5 ala1_tRNA + 3 ala2_tRNA + 7 arg1_tRNA + argX_tRNA + 2 asn1_tRNA + 4 asp1_tRNA + cysT_tRNA + fmet_tRNA + gln1_tRNA + gln2_tRNA + 10 glu1_tRNA + 5 gly1_tRNA + glyT_tRNA + 186 H+ + 5 hisR_tRNA + 4 ile1_tRNA + leu1_tRNA + 3 leuZ_tRNA + 3 lys1_tRNA + met1_tRNA + 470 mg2 + 4 phe1_tRNA + 186 Phosphate + 3 pro1_tRNA + pro2_tRNA + proM_tRNA + rib_70_elo2_b1389_1_cplx + ser3_tRNA + 2 serT_tRNA + 5 serV_tRNA + 2 thr1_tRNA + thr3_tRNA + 2 trpT_tRNA + 5 tyr1_tRNA + 3 val1_tRNA + val2_tRNA + 4 val3_tRNA. tl_elo_b1389_1_rib2, no gene assigned.
- 188 EF-G.GTP + 10 EF-Tu.GTP.ala1-tRNA + 6 EF-Tu.GTP.ala2-tRNA + 14 EF-Tu.GTP.arg1-tRNA + 2 EF-Tu.GTP.argX-tRNA + 4 EF-Tu.GTP.asn1-tRNA + 8 EF-Tu.GTP.asp1-tRNA + 2 EF-Tu.GTP.cysT-tRNA + 2 EF-Tu.GTP.gln1-tRNA + 2 EF-Tu.GTP.gln2-tRNA + 20 EF-Tu.GTP.glu1-tRNA + 10 EF-Tu.GTP.gly1-tRNA + 2 EF-Tu.GTP.glyT-tRNA + 10 EF-Tu.GTP.hisR-tRNA + 8 EF-Tu.GTP.ile1-tRNA + 2 EF-Tu.GTP.leu1-tRNA + 6 EF-Tu.GTP.leuZ-tRNA + 6 EF-Tu.GTP.lys1-tRNA + 4 EF-Tu.GTP.met1-tRNA + 8 EF-Tu.GTP.phe1-tRNA + 6 EF-Tu.GTP.pro1-tRNA + 2 EF-Tu.GTP.pro2-tRNA + 2 EF-Tu.GTP.proM-tRNA + 2 EF-Tu.GTP.ser3-tRNA + 4 EF-Tu.GTP.serT-tRNA + 10 EF-Tu.GTP.serV-tRNA + 4 EF-Tu.GTP.thr1-tRNA + 2 EF-Tu.GTP.thr3-tRNA + 4 EF-Tu.GTP.trpT-tRNA + 10 EF-Tu.GTP.tyr1-tRNA + 6 EF-Tu.GTP.val1-tRNA + 2 EF-Tu.GTP.val2-tRNA + 8 EF-Tu.GTP.val3-tRNA + 940 mg2 + rib_ini_b1389_2 -> rib_70_elo1_b1389_2_cplx. tl_elo_b1389_2_rib1, no gene assigned.
- 186 H2O + rib_70_elo1_b1389_2_cplx -> 186 EF-G.GDP + 186 EF-Tu.GDP + 10 ala1_tRNA + 6 ala2_tRNA + 14 arg1_tRNA + 2 argX_tRNA + 4 asn1_tRNA + 8 asp1_tRNA + 2 cysT_tRNA + 2 fmet_tRNA + 2 gln1_tRNA + 2 gln2_tRNA + 20 glu1_tRNA + 10 gly1_tRNA + 2 glyT_tRNA + 372 H+ + 10 hisR_tRNA + 8 ile1_tRNA + 2 leu1_tRNA + 6 leuZ_tRNA + 6 lys1_tRNA + 2 met1_tRNA + 940 mg2 + 8 phe1_tRNA + 372 Phosphate + 6 pro1_tRNA + 2 pro2_tRNA + 2 proM_tRNA + rib_70_elo2_b1389_2_cplx + 2 ser3_tRNA + 4 serT_tRNA + 10 serV_tRNA + 4 thr1_tRNA + 2 thr3_tRNA + 4 trpT_tRNA + 10 tyr1_tRNA + 6 val1_tRNA + 2 val2_tRNA + 8 val3_tRNA. tl_elo_b1389_2_rib2, no gene assigned.
- 470 EF-G.GTP + 25 EF-Tu.GTP.ala1-tRNA + 15 EF-Tu.GTP.ala2-tRNA + 35 EF-Tu.GTP.arg1-tRNA + 5 EF-Tu.GTP.argX-tRNA + 10 EF-Tu.GTP.asn1-tRNA + 20 EF-Tu.GTP.asp1-tRNA + 5 EF-Tu.GTP.cysT-tRNA + 5 EF-Tu.GTP.gln1-tRNA + 5 EF-Tu.GTP.gln2-tRNA + 50 EF-Tu.GTP.glu1-tRNA + 25 EF-Tu.GTP.gly1-tRNA + 5 EF-Tu.GTP.glyT-tRNA + 25 EF-Tu.GTP.hisR-tRNA + 20 EF-Tu.GTP.ile1-tRNA + 5 EF-Tu.GTP.leu1-tRNA + 15 EF-Tu.GTP.leuZ-tRNA + 15 EF-Tu.GTP.lys1-tRNA + 10 EF-Tu.GTP.met1-tRNA + 20 EF-Tu.GTP.phe1-tRNA + 15 EF-Tu.GTP.pro1-tRNA + 5 EF-Tu.GTP.pro2-tRNA + 5 EF-Tu.GTP.proM-tRNA + 5 EF-Tu.GTP.ser3-tRNA + 10 EF-Tu.GTP.serT-tRNA + 25 EF-Tu.GTP.serV-tRNA + 10 EF-Tu.GTP.thr1-tRNA + 5 EF-Tu.GTP.thr3-tRNA + 10 EF-Tu.GTP.trpT-tRNA + 25 EF-Tu.GTP.tyr1-tRNA + 15 EF-Tu.GTP.val1-tRNA + 5 EF-Tu.GTP.val2-tRNA + 20 EF-Tu.GTP.val3-tRNA + 2350 mg2 + rib_ini_b1389_5 -> rib_70_elo1_b1389_5_cplx. tl_elo_b1389_5_rib1, no gene assigned.
- 465 H2O + rib_70_elo1_b1389_5_cplx -> 465 EF-G.GDP + 465 EF-Tu.GDP + 25 ala1_tRNA + 15 ala2_tRNA + 35 arg1_tRNA + 5 argX_tRNA + 10 asn1_tRNA + 20 asp1_tRNA + 5 cysT_tRNA + 5 fmet_tRNA + 5 gln1_tRNA + 5 gln2_tRNA + 50 glu1_tRNA + 25 gly1_tRNA + 5 glyT_tRNA + 930 H+ + 25 hisR_tRNA + 20 ile1_tRNA + 5 leu1_tRNA + 15 leuZ_tRNA + 15 lys1_tRNA + 5 met1_tRNA + 2350 mg2 + 20 phe1_tRNA + 930 Phosphate + 15 pro1_tRNA + 5 pro2_tRNA + 5 proM_tRNA + rib_70_elo2_b1389_5_cplx + 5 ser3_tRNA + 10 serT_tRNA + 25 serV_tRNA + 10 thr1_tRNA + 5 thr3_tRNA + 10 trpT_tRNA + 25 tyr1_tRNA + 15 val1_tRNA + 5 val2_tRNA + 20 val3_tRNA. tl_elo_b1389_5_rib2, no gene assigned.
- 3458 EF-G.GTP + 280 EF-Tu.GTP.ala1-tRNA + 140 EF-Tu.GTP.ala2-tRNA + 224 EF-Tu.GTP.arg1-tRNA + 14 EF-Tu.GTP.argX-tRNA + 154 EF-Tu.GTP.asn1-tRNA + 196 EF-Tu.GTP.asp1-tRNA + 28 EF-Tu.GTP.cysT-tRNA + 154 EF-Tu.GTP.gln1-tRNA + 70 EF-Tu.GTP.gln2-tRNA + 294 EF-Tu.GTP.glu1-tRNA + 196 EF-Tu.GTP.gly1-tRNA + 42 EF-Tu.GTP.glyT-tRNA + 28 EF-Tu.GTP.glyU-tRNA + 70 EF-Tu.GTP.hisR-tRNA + 154 EF-Tu.GTP.ile1-tRNA + 196 EF-Tu.GTP.leu1-tRNA + 98 EF-Tu.GTP.leu2-tRNA + 84 EF-Tu.GTP.leuU-tRNA + 98 EF-Tu.GTP.leuZ-tRNA + 84 EF-Tu.GTP.lys1-tRNA + 56 EF-Tu.GTP.met1-tRNA + 140 EF-Tu.GTP.phe1-tRNA + 42 EF-Tu.GTP.pro1-tRNA + 28 EF-Tu.GTP.proL-tRNA + 28 EF-Tu.GTP.proM-tRNA + 14 EF-Tu.GTP.ser1-tRNA + 14 EF-Tu.GTP.ser2-tRNA + 14 EF-Tu.GTP.ser3-tRNA + 14 EF-Tu.GTP.serT-tRNA + 56 EF-Tu.GTP.serV-tRNA + 98 EF-Tu.GTP.thr1-tRNA + 42 EF-Tu.GTP.thr2-tRNA + 14 EF-Tu.GTP.thr3-tRNA + 14 EF-Tu.GTP.thrU-tRNA + 84 EF-Tu.GTP.trpT-tRNA + 84 EF-Tu.GTP.tyr1-tRNA + 56 EF-Tu.GTP.val1-tRNA + 14 EF-Tu.GTP.val2-tRNA + 42 EF-Tu.GTP.val3-tRNA + 17290 mg2 + rib_ini_b1390_14 -> rib_70_elo1_b1390_14_cplx. tl_elo_b1390_14_rib1, no gene assigned.
- 3444 H2O + rib_70_elo1_b1390_14_cplx -> 3444 EF-G.GDP + 3444 EF-Tu.GDP + 280 ala1_tRNA + 140 ala2_tRNA + 224 arg1_tRNA + 14 argX_tRNA + 154 asn1_tRNA + 196 asp1_tRNA + 28 cysT_tRNA + 14 fmet_tRNA + 154 gln1_tRNA + 70 gln2_tRNA + 294 glu1_tRNA + 196 gly1_tRNA + 42 glyT_tRNA + 28 glyU_tRNA + 6888 H+ + 70 hisR_tRNA + 154 ile1_tRNA + 196 leu1_tRNA + 98 leu2_tRNA + 84 leuU_tRNA + 98 leuZ_tRNA + 84 lys1_tRNA + 56 met1_tRNA + 17290 mg2 + 140 phe1_tRNA + 6888 Phosphate + 42 pro1_tRNA + 28 proL_tRNA + 28 proM_tRNA + rib_70_elo2_b1390_14_cplx + 14 ser1_tRNA + 14 ser2_tRNA + 14 ser3_tRNA + 14 serT_tRNA + 56 serV_tRNA + 98 thr1_tRNA + 42 thr2_tRNA + 14 thr3_tRNA + 14 thrU_tRNA + 70 trpT_tRNA + 84 tyr1_tRNA + 56 val1_tRNA + 14 val2_tRNA + 42 val3_tRNA. tl_elo_b1390_14_rib2, no gene assigned.
- 247 EF-G.GTP + 20 EF-Tu.GTP.ala1-tRNA + 10 EF-Tu.GTP.ala2-tRNA + 16 EF-Tu.GTP.arg1-tRNA + EF-Tu.GTP.argX-tRNA + 11 EF-Tu.GTP.asn1-tRNA + 14 EF-Tu.GTP.asp1-tRNA + 2 EF-Tu.GTP.cysT-tRNA + 11 EF-Tu.GTP.gln1-tRNA + 5 EF-Tu.GTP.gln2-tRNA + 21 EF-Tu.GTP.glu1-tRNA + 14 EF-Tu.GTP.gly1-tRNA + 3 EF-Tu.GTP.glyT-tRNA + 2 EF-Tu.GTP.glyU-tRNA + 5 EF-Tu.GTP.hisR-tRNA + 11 EF-Tu.GTP.ile1-tRNA + 14 EF-Tu.GTP.leu1-tRNA + 7 EF-Tu.GTP.leu2-tRNA + 6 EF-Tu.GTP.leuU-tRNA + 7 EF-Tu.GTP.leuZ-tRNA + 6 EF-Tu.GTP.lys1-tRNA + 4 EF-Tu.GTP.met1-tRNA + 10 EF-Tu.GTP.phe1-tRNA + 3 EF-Tu.GTP.pro1-tRNA + 2 EF-Tu.GTP.proL-tRNA + 2 EF-Tu.GTP.proM-tRNA + EF-Tu.GTP.ser1-tRNA + EF-Tu.GTP.ser2-tRNA + EF-Tu.GTP.ser3-tRNA + EF-Tu.GTP.serT-tRNA + 4 EF-Tu.GTP.serV-tRNA + 7 EF-Tu.GTP.thr1-tRNA + 3 EF-Tu.GTP.thr2-tRNA + EF-Tu.GTP.thr3-tRNA + EF-Tu.GTP.thrU-tRNA + 6 EF-Tu.GTP.trpT-tRNA + 6 EF-Tu.GTP.tyr1-tRNA + 4 EF-Tu.GTP.val1-tRNA + EF-Tu.GTP.val2-tRNA + 3 EF-Tu.GTP.val3-tRNA + 1235 mg2 + rib_ini_b1390_1 -> rib_70_elo1_b1390_1_cplx. tl_elo_b1390_1_rib1, no gene assigned.
- 246 H2O + rib_70_elo1_b1390_1_cplx -> 246 EF-G.GDP + 246 EF-Tu.GDP + 20 ala1_tRNA + 10 ala2_tRNA + 16 arg1_tRNA + argX_tRNA + 11 asn1_tRNA + 14 asp1_tRNA + 2 cysT_tRNA + fmet_tRNA + 11 gln1_tRNA + 5 gln2_tRNA + 21 glu1_tRNA + 14 gly1_tRNA + 3 glyT_tRNA + 2 glyU_tRNA + 492 H+ + 5 hisR_tRNA + 11 ile1_tRNA + 14 leu1_tRNA + 7 leu2_tRNA + 6 leuU_tRNA + 7 leuZ_tRNA + 6 lys1_tRNA + 4 met1_tRNA + 1235 mg2 + 10 phe1_tRNA + 492 Phosphate + 3 pro1_tRNA + 2 proL_tRNA + 2 proM_tRNA + rib_70_elo2_b1390_1_cplx + ser1_tRNA + ser2_tRNA + ser3_tRNA + serT_tRNA + 4 serV_tRNA + 7 thr1_tRNA + 3 thr2_tRNA + thr3_tRNA + thrU_tRNA + 5 trpT_tRNA + 6 tyr1_tRNA + 4 val1_tRNA + val2_tRNA + 3 val3_tRNA. tl_elo_b1390_1_rib2, no gene assigned.
- 1729 EF-G.GTP + 140 EF-Tu.GTP.ala1-tRNA + 70 EF-Tu.GTP.ala2-tRNA + 112 EF-Tu.GTP.arg1-tRNA + 7 EF-Tu.GTP.argX-tRNA + 77 EF-Tu.GTP.asn1-tRNA + 98 EF-Tu.GTP.asp1-tRNA + 14 EF-Tu.GTP.cysT-tRNA + 77 EF-Tu.GTP.gln1-tRNA + 35 EF-Tu.GTP.gln2-tRNA + 147 EF-Tu.GTP.glu1-tRNA + 98 EF-Tu.GTP.gly1-tRNA + 21 EF-Tu.GTP.glyT-tRNA + 14 EF-Tu.GTP.glyU-tRNA + 35 EF-Tu.GTP.hisR-tRNA + 77 EF-Tu.GTP.ile1-tRNA + 98 EF-Tu.GTP.leu1-tRNA + 49 EF-Tu.GTP.leu2-tRNA + 42 EF-Tu.GTP.leuU-tRNA + 49 EF-Tu.GTP.leuZ-tRNA + 42 EF-Tu.GTP.lys1-tRNA + 28 EF-Tu.GTP.met1-tRNA + 70 EF-Tu.GTP.phe1-tRNA + 21 EF-Tu.GTP.pro1-tRNA + 14 EF-Tu.GTP.proL-tRNA + 14 EF-Tu.GTP.proM-tRNA + 7 EF-Tu.GTP.ser1-tRNA + 7 EF-Tu.GTP.ser2-tRNA + 7 EF-Tu.GTP.ser3-tRNA + 7 EF-Tu.GTP.serT-tRNA + 28 EF-Tu.GTP.serV-tRNA + 49 EF-Tu.GTP.thr1-tRNA + 21 EF-Tu.GTP.thr2-tRNA + 7 EF-Tu.GTP.thr3-tRNA + 7 EF-Tu.GTP.thrU-tRNA + 42 EF-Tu.GTP.trpT-tRNA + 42 EF-Tu.GTP.tyr1-tRNA + 28 EF-Tu.GTP.val1-tRNA + 7 EF-Tu.GTP.val2-tRNA + 21 EF-Tu.GTP.val3-tRNA + 8645 mg2 + rib_ini_b1390_7 -> rib_70_elo1_b1390_7_cplx. tl_elo_b1390_7_rib1, no gene assigned.
- 1722 H2O + rib_70_elo1_b1390_7_cplx -> 1722 EF-G.GDP + 1722 EF-Tu.GDP + 140 ala1_tRNA + 70 ala2_tRNA + 112 arg1_tRNA + 7 argX_tRNA + 77 asn1_tRNA + 98 asp1_tRNA + 14 cysT_tRNA + 7 fmet_tRNA + 77 gln1_tRNA + 35 gln2_tRNA + 147 glu1_tRNA + 98 gly1_tRNA + 21 glyT_tRNA + 14 glyU_tRNA + 3444 H+ + 35 hisR_tRNA + 77 ile1_tRNA + 98 leu1_tRNA + 49 leu2_tRNA + 42 leuU_tRNA + 49 leuZ_tRNA + 42 lys1_tRNA + 28 met1_tRNA + 8645 mg2 + 70 phe1_tRNA + 3444 Phosphate + 21 pro1_tRNA + 14 proL_tRNA + 14 proM_tRNA + rib_70_elo2_b1390_7_cplx + 7 ser1_tRNA + 7 ser2_tRNA + 7 ser3_tRNA + 7 serT_tRNA + 28 serV_tRNA + 49 thr1_tRNA + 21 thr2_tRNA + 7 thr3_tRNA + 7 thrU_tRNA + 35 trpT_tRNA + 42 tyr1_tRNA + 28 val1_tRNA + 7 val2_tRNA + 21 val3_tRNA. tl_elo_b1390_7_rib2, no gene assigned.
- 164 EF-G.GTP + 7 EF-Tu.GTP.ala1-tRNA + 6 EF-Tu.GTP.ala2-tRNA + 10 EF-Tu.GTP.arg1-tRNA + 2 EF-Tu.GTP.asn1-tRNA + 7 EF-Tu.GTP.asp1-tRNA + 8 EF-Tu.GTP.cysT-tRNA + 4 EF-Tu.GTP.gln1-tRNA + 2 EF-Tu.GTP.gln2-tRNA + 10 EF-Tu.GTP.glu1-tRNA + 6 EF-Tu.GTP.gly1-tRNA + 3 EF-Tu.GTP.glyT-tRNA + EF-Tu.GTP.glyU-tRNA + 6 EF-Tu.GTP.hisR-tRNA + 9 EF-Tu.GTP.ile1-tRNA + 2 EF-Tu.GTP.ile2-tRNA + 4 EF-Tu.GTP.leu1-tRNA + 3 EF-Tu.GTP.leu2-tRNA + 3 EF-Tu.GTP.leuU-tRNA + EF-Tu.GTP.leuW-tRNA + EF-Tu.GTP.leuZ-tRNA + 2 EF-Tu.GTP.lys1-tRNA + 4 EF-Tu.GTP.met1-tRNA + 5 EF-Tu.GTP.phe1-tRNA + 10 EF-Tu.GTP.pro1-tRNA + EF-Tu.GTP.pro2-tRNA + 3 EF-Tu.GTP.proL-tRNA + 2 EF-Tu.GTP.proM-tRNA + 2 EF-Tu.GTP.ser1-tRNA + 6 EF-Tu.GTP.serV-tRNA + 8 EF-Tu.GTP.thr1-tRNA + EF-Tu.GTP.thr2-tRNA + 3 EF-Tu.GTP.thr3-tRNA + 4 EF-Tu.GTP.thrU-tRNA + 4 EF-Tu.GTP.trpT-tRNA + 4 EF-Tu.GTP.tyr1-tRNA + 6 EF-Tu.GTP.val1-tRNA + EF-Tu.GTP.val2-tRNA + 3 EF-Tu.GTP.val3-tRNA + 820 mg2 + rib_ini_b1391_1 -> rib_70_elo1_b1391_1_cplx. tl_elo_b1391_1_rib1, no gene assigned.
- 163 H2O + rib_70_elo1_b1391_1_cplx -> 163 EF-G.GDP + 163 EF-Tu.GDP + 7 ala1_tRNA + 6 ala2_tRNA + 10 arg1_tRNA + 2 asn1_tRNA + 7 asp1_tRNA + 8 cysT_tRNA + fmet_tRNA + 4 gln1_tRNA + 2 gln2_tRNA + 10 glu1_tRNA + 6 gly1_tRNA + 3 glyT_tRNA + glyU_tRNA + 326 H+ + 6 hisR_tRNA + 8 ile1_tRNA + 2 ile2_tRNA + 4 leu1_tRNA + 3 leu2_tRNA + 3 leuU_tRNA + leuW_tRNA + leuZ_tRNA + 2 lys1_tRNA + 4 met1_tRNA + 820 mg2 + 5 phe1_tRNA + 326 Phosphate + 10 pro1_tRNA + pro2_tRNA + 3 proL_tRNA + 2 proM_tRNA + rib_70_elo2_b1391_1_cplx + 2 ser1_tRNA + 6 serV_tRNA + 8 thr1_tRNA + thr2_tRNA + 3 thr3_tRNA + 4 thrU_tRNA + 4 trpT_tRNA + 4 tyr1_tRNA + 6 val1_tRNA + val2_tRNA + 3 val3_tRNA. tl_elo_b1391_1_rib2, no gene assigned.
- 656 EF-G.GTP + 28 EF-Tu.GTP.ala1-tRNA + 24 EF-Tu.GTP.ala2-tRNA + 40 EF-Tu.GTP.arg1-tRNA + 8 EF-Tu.GTP.asn1-tRNA + 28 EF-Tu.GTP.asp1-tRNA + 32 EF-Tu.GTP.cysT-tRNA + 16 EF-Tu.GTP.gln1-tRNA + 8 EF-Tu.GTP.gln2-tRNA + 40 EF-Tu.GTP.glu1-tRNA + 24 EF-Tu.GTP.gly1-tRNA + 12 EF-Tu.GTP.glyT-tRNA + 4 EF-Tu.GTP.glyU-tRNA + 24 EF-Tu.GTP.hisR-tRNA + 36 EF-Tu.GTP.ile1-tRNA + 8 EF-Tu.GTP.ile2-tRNA + 16 EF-Tu.GTP.leu1-tRNA + 12 EF-Tu.GTP.leu2-tRNA + 12 EF-Tu.GTP.leuU-tRNA + 4 EF-Tu.GTP.leuW-tRNA + 4 EF-Tu.GTP.leuZ-tRNA + 8 EF-Tu.GTP.lys1-tRNA + 16 EF-Tu.GTP.met1-tRNA + 20 EF-Tu.GTP.phe1-tRNA + 40 EF-Tu.GTP.pro1-tRNA + 4 EF-Tu.GTP.pro2-tRNA + 12 EF-Tu.GTP.proL-tRNA + 8 EF-Tu.GTP.proM-tRNA + 8 EF-Tu.GTP.ser1-tRNA + 24 EF-Tu.GTP.serV-tRNA + 32 EF-Tu.GTP.thr1-tRNA + 4 EF-Tu.GTP.thr2-tRNA + 12 EF-Tu.GTP.thr3-tRNA + 16 EF-Tu.GTP.thrU-tRNA + 16 EF-Tu.GTP.trpT-tRNA + 16 EF-Tu.GTP.tyr1-tRNA + 24 EF-Tu.GTP.val1-tRNA + 4 EF-Tu.GTP.val2-tRNA + 12 EF-Tu.GTP.val3-tRNA + 3280 mg2 + rib_ini_b1391_4 -> rib_70_elo1_b1391_4_cplx. tl_elo_b1391_4_rib1, no gene assigned.
- 652 H2O + rib_70_elo1_b1391_4_cplx -> 652 EF-G.GDP + 652 EF-Tu.GDP + 28 ala1_tRNA + 24 ala2_tRNA + 40 arg1_tRNA + 8 asn1_tRNA + 28 asp1_tRNA + 32 cysT_tRNA + 4 fmet_tRNA + 16 gln1_tRNA + 8 gln2_tRNA + 40 glu1_tRNA + 24 gly1_tRNA + 12 glyT_tRNA + 4 glyU_tRNA + 1304 H+ + 24 hisR_tRNA + 32 ile1_tRNA + 8 ile2_tRNA + 16 leu1_tRNA + 12 leu2_tRNA + 12 leuU_tRNA + 4 leuW_tRNA + 4 leuZ_tRNA + 8 lys1_tRNA + 16 met1_tRNA + 3280 mg2 + 20 phe1_tRNA + 1304 Phosphate + 40 pro1_tRNA + 4 pro2_tRNA + 12 proL_tRNA + 8 proM_tRNA + rib_70_elo2_b1391_4_cplx + 8 ser1_tRNA + 24 serV_tRNA + 32 thr1_tRNA + 4 thr2_tRNA + 12 thr3_tRNA + 16 thrU_tRNA + 16 trpT_tRNA + 16 tyr1_tRNA + 24 val1_tRNA + 4 val2_tRNA + 12 val3_tRNA. tl_elo_b1391_4_rib2, no gene assigned.
- 1476 EF-G.GTP + 63 EF-Tu.GTP.ala1-tRNA + 54 EF-Tu.GTP.ala2-tRNA + 90 EF-Tu.GTP.arg1-tRNA + 18 EF-Tu.GTP.asn1-tRNA + 63 EF-Tu.GTP.asp1-tRNA + 72 EF-Tu.GTP.cysT-tRNA + 36 EF-Tu.GTP.gln1-tRNA + 18 EF-Tu.GTP.gln2-tRNA + 90 EF-Tu.GTP.glu1-tRNA + 54 EF-Tu.GTP.gly1-tRNA + 27 EF-Tu.GTP.glyT-tRNA + 9 EF-Tu.GTP.glyU-tRNA + 54 EF-Tu.GTP.hisR-tRNA + 81 EF-Tu.GTP.ile1-tRNA + 18 EF-Tu.GTP.ile2-tRNA + 36 EF-Tu.GTP.leu1-tRNA + 27 EF-Tu.GTP.leu2-tRNA + 27 EF-Tu.GTP.leuU-tRNA + 9 EF-Tu.GTP.leuW-tRNA + 9 EF-Tu.GTP.leuZ-tRNA + 18 EF-Tu.GTP.lys1-tRNA + 36 EF-Tu.GTP.met1-tRNA + 45 EF-Tu.GTP.phe1-tRNA + 90 EF-Tu.GTP.pro1-tRNA + 9 EF-Tu.GTP.pro2-tRNA + 27 EF-Tu.GTP.proL-tRNA + 18 EF-Tu.GTP.proM-tRNA + 18 EF-Tu.GTP.ser1-tRNA + 54 EF-Tu.GTP.serV-tRNA + 72 EF-Tu.GTP.thr1-tRNA + 9 EF-Tu.GTP.thr2-tRNA + 27 EF-Tu.GTP.thr3-tRNA + 36 EF-Tu.GTP.thrU-tRNA + 36 EF-Tu.GTP.trpT-tRNA + 36 EF-Tu.GTP.tyr1-tRNA + 54 EF-Tu.GTP.val1-tRNA + 9 EF-Tu.GTP.val2-tRNA + 27 EF-Tu.GTP.val3-tRNA + 7380 mg2 + rib_ini_b1391_9 -> rib_70_elo1_b1391_9_cplx. tl_elo_b1391_9_rib1, no gene assigned.
- 1467 H2O + rib_70_elo1_b1391_9_cplx -> 1467 EF-G.GDP + 1467 EF-Tu.GDP + 63 ala1_tRNA + 54 ala2_tRNA + 90 arg1_tRNA + 18 asn1_tRNA + 63 asp1_tRNA + 72 cysT_tRNA + 9 fmet_tRNA + 36 gln1_tRNA + 18 gln2_tRNA + 90 glu1_tRNA + 54 gly1_tRNA + 27 glyT_tRNA + 9 glyU_tRNA + 2934 H+ + 54 hisR_tRNA + 72 ile1_tRNA + 18 ile2_tRNA + 36 leu1_tRNA + 27 leu2_tRNA + 27 leuU_tRNA + 9 leuW_tRNA + 9 leuZ_tRNA + 18 lys1_tRNA + 36 met1_tRNA + 7380 mg2 + 45 phe1_tRNA + 2934 Phosphate + 90 pro1_tRNA + 9 pro2_tRNA + 27 proL_tRNA + 18 proM_tRNA + rib_70_elo2_b1391_9_cplx + 18 ser1_tRNA + 54 serV_tRNA + 72 thr1_tRNA + 9 thr2_tRNA + 27 thr3_tRNA + 36 thrU_tRNA + 36 trpT_tRNA + 36 tyr1_tRNA + 54 val1_tRNA + 9 val2_tRNA + 27 val3_tRNA. tl_elo_b1391_9_rib2, no gene assigned.
- 3550 EF-G.GTP + 250 EF-Tu.GTP.ala1-tRNA + 100 EF-Tu.GTP.ala2-tRNA + 220 EF-Tu.GTP.arg1-tRNA + 30 EF-Tu.GTP.argX-tRNA + 60 EF-Tu.GTP.asn1-tRNA + 220 EF-Tu.GTP.asp1-tRNA + 90 EF-Tu.GTP.cysT-tRNA + 170 EF-Tu.GTP.gln1-tRNA + 40 EF-Tu.GTP.gln2-tRNA + 220 EF-Tu.GTP.glu1-tRNA + 150 EF-Tu.GTP.gly1-tRNA + 40 EF-Tu.GTP.glyT-tRNA + 70 EF-Tu.GTP.glyU-tRNA + 60 EF-Tu.GTP.hisR-tRNA + 170 EF-Tu.GTP.ile1-tRNA + 160 EF-Tu.GTP.leu1-tRNA + 60 EF-Tu.GTP.leu2-tRNA + 70 EF-Tu.GTP.leuU-tRNA + 70 EF-Tu.GTP.leuZ-tRNA + 150 EF-Tu.GTP.lys1-tRNA + 100 EF-Tu.GTP.met1-tRNA + 130 EF-Tu.GTP.phe1-tRNA + 50 EF-Tu.GTP.pro1-tRNA + 50 EF-Tu.GTP.pro2-tRNA + 30 EF-Tu.GTP.proL-tRNA + 20 EF-Tu.GTP.proM-tRNA + 30 EF-Tu.GTP.ser1-tRNA + 20 EF-Tu.GTP.ser3-tRNA + 20 EF-Tu.GTP.serT-tRNA + 140 EF-Tu.GTP.serV-tRNA + 140 EF-Tu.GTP.thr1-tRNA + 20 EF-Tu.GTP.thr2-tRNA + 50 EF-Tu.GTP.thr3-tRNA + 20 EF-Tu.GTP.thrU-tRNA + 120 EF-Tu.GTP.tyr1-tRNA + 150 EF-Tu.GTP.val1-tRNA + 40 EF-Tu.GTP.val2-tRNA + 20 EF-Tu.GTP.val3-tRNA + 17750 mg2 + rib_ini_b1392_10 -> rib_70_elo1_b1392_10_cplx. tl_elo_b1392_10_rib1, no gene assigned.
- 3540 H2O + rib_70_elo1_b1392_10_cplx -> 3540 EF-G.GDP + 3540 EF-Tu.GDP + 240 ala1_tRNA + 100 ala2_tRNA + 220 arg1_tRNA + 30 argX_tRNA + 60 asn1_tRNA + 220 asp1_tRNA + 90 cysT_tRNA + 10 fmet_tRNA + 170 gln1_tRNA + 40 gln2_tRNA + 220 glu1_tRNA + 150 gly1_tRNA + 40 glyT_tRNA + 70 glyU_tRNA + 7080 H+ + 60 hisR_tRNA + 170 ile1_tRNA + 160 leu1_tRNA + 60 leu2_tRNA + 70 leuU_tRNA + 70 leuZ_tRNA + 150 lys1_tRNA + 100 met1_tRNA + 17750 mg2 + 130 phe1_tRNA + 7080 Phosphate + 50 pro1_tRNA + 50 pro2_tRNA + 30 proL_tRNA + 20 proM_tRNA + rib_70_elo2_b1392_10_cplx + 30 ser1_tRNA + 20 ser3_tRNA + 20 serT_tRNA + 140 serV_tRNA + 140 thr1_tRNA + 20 thr2_tRNA + 50 thr3_tRNA + 20 thrU_tRNA + 120 tyr1_tRNA + 150 val1_tRNA + 40 val2_tRNA + 20 val3_tRNA. tl_elo_b1392_10_rib2, no gene assigned.
- 355 EF-G.GTP + 25 EF-Tu.GTP.ala1-tRNA + 10 EF-Tu.GTP.ala2-tRNA + 22 EF-Tu.GTP.arg1-tRNA + 3 EF-Tu.GTP.argX-tRNA + 6 EF-Tu.GTP.asn1-tRNA + 22 EF-Tu.GTP.asp1-tRNA + 9 EF-Tu.GTP.cysT-tRNA + 17 EF-Tu.GTP.gln1-tRNA + 4 EF-Tu.GTP.gln2-tRNA + 22 EF-Tu.GTP.glu1-tRNA + 15 EF-Tu.GTP.gly1-tRNA + 4 EF-Tu.GTP.glyT-tRNA + 7 EF-Tu.GTP.glyU-tRNA + 6 EF-Tu.GTP.hisR-tRNA + 17 EF-Tu.GTP.ile1-tRNA + 16 EF-Tu.GTP.leu1-tRNA + 6 EF-Tu.GTP.leu2-tRNA + 7 EF-Tu.GTP.leuU-tRNA + 7 EF-Tu.GTP.leuZ-tRNA + 15 EF-Tu.GTP.lys1-tRNA + 10 EF-Tu.GTP.met1-tRNA + 13 EF-Tu.GTP.phe1-tRNA + 5 EF-Tu.GTP.pro1-tRNA + 5 EF-Tu.GTP.pro2-tRNA + 3 EF-Tu.GTP.proL-tRNA + 2 EF-Tu.GTP.proM-tRNA + 3 EF-Tu.GTP.ser1-tRNA + 2 EF-Tu.GTP.ser3-tRNA + 2 EF-Tu.GTP.serT-tRNA + 14 EF-Tu.GTP.serV-tRNA + 14 EF-Tu.GTP.thr1-tRNA + 2 EF-Tu.GTP.thr2-tRNA + 5 EF-Tu.GTP.thr3-tRNA + 2 EF-Tu.GTP.thrU-tRNA + 12 EF-Tu.GTP.tyr1-tRNA + 15 EF-Tu.GTP.val1-tRNA + 4 EF-Tu.GTP.val2-tRNA + 2 EF-Tu.GTP.val3-tRNA + 1775 mg2 + rib_ini_b1392_1 -> rib_70_elo1_b1392_1_cplx. tl_elo_b1392_1_rib1, no gene assigned.
- 354 H2O + rib_70_elo1_b1392_1_cplx -> 354 EF-G.GDP + 354 EF-Tu.GDP + 24 ala1_tRNA + 10 ala2_tRNA + 22 arg1_tRNA + 3 argX_tRNA + 6 asn1_tRNA + 22 asp1_tRNA + 9 cysT_tRNA + fmet_tRNA + 17 gln1_tRNA + 4 gln2_tRNA + 22 glu1_tRNA + 15 gly1_tRNA + 4 glyT_tRNA + 7 glyU_tRNA + 708 H+ + 6 hisR_tRNA + 17 ile1_tRNA + 16 leu1_tRNA + 6 leu2_tRNA + 7 leuU_tRNA + 7 leuZ_tRNA + 15 lys1_tRNA + 10 met1_tRNA + 1775 mg2 + 13 phe1_tRNA + 708 Phosphate + 5 pro1_tRNA + 5 pro2_tRNA + 3 proL_tRNA + 2 proM_tRNA + rib_70_elo2_b1392_1_cplx + 3 ser1_tRNA + 2 ser3_tRNA + 2 serT_tRNA + 14 serV_tRNA + 14 thr1_tRNA + 2 thr2_tRNA + 5 thr3_tRNA + 2 thrU_tRNA + 12 tyr1_tRNA + 15 val1_tRNA + 4 val2_tRNA + 2 val3_tRNA. tl_elo_b1392_1_rib2, no gene assigned.
- 7100 EF-G.GTP + 500 EF-Tu.GTP.ala1-tRNA + 200 EF-Tu.GTP.ala2-tRNA + 440 EF-Tu.GTP.arg1-tRNA + 60 EF-Tu.GTP.argX-tRNA + 120 EF-Tu.GTP.asn1-tRNA + 440 EF-Tu.GTP.asp1-tRNA + 180 EF-Tu.GTP.cysT-tRNA + 340 EF-Tu.GTP.gln1-tRNA + 80 EF-Tu.GTP.gln2-tRNA + 440 EF-Tu.GTP.glu1-tRNA + 300 EF-Tu.GTP.gly1-tRNA + 80 EF-Tu.GTP.glyT-tRNA + 140 EF-Tu.GTP.glyU-tRNA + 120 EF-Tu.GTP.hisR-tRNA + 340 EF-Tu.GTP.ile1-tRNA + 320 EF-Tu.GTP.leu1-tRNA + 120 EF-Tu.GTP.leu2-tRNA + 140 EF-Tu.GTP.leuU-tRNA + 140 EF-Tu.GTP.leuZ-tRNA + 300 EF-Tu.GTP.lys1-tRNA + 200 EF-Tu.GTP.met1-tRNA + 260 EF-Tu.GTP.phe1-tRNA + 100 EF-Tu.GTP.pro1-tRNA + 100 EF-Tu.GTP.pro2-tRNA + 60 EF-Tu.GTP.proL-tRNA + 40 EF-Tu.GTP.proM-tRNA + 60 EF-Tu.GTP.ser1-tRNA + 40 EF-Tu.GTP.ser3-tRNA + 40 EF-Tu.GTP.serT-tRNA + 280 EF-Tu.GTP.serV-tRNA + 280 EF-Tu.GTP.thr1-tRNA + 40 EF-Tu.GTP.thr2-tRNA + 100 EF-Tu.GTP.thr3-tRNA + 40 EF-Tu.GTP.thrU-tRNA + 240 EF-Tu.GTP.tyr1-tRNA + 300 EF-Tu.GTP.val1-tRNA + 80 EF-Tu.GTP.val2-tRNA + 40 EF-Tu.GTP.val3-tRNA + 35500 mg2 + rib_ini_b1392_20 -> rib_70_elo1_b1392_20_cplx. tl_elo_b1392_20_rib1, no gene assigned.
- 7080 H2O + rib_70_elo1_b1392_20_cplx -> 7080 EF-G.GDP + 7080 EF-Tu.GDP + 480 ala1_tRNA + 200 ala2_tRNA + 440 arg1_tRNA + 60 argX_tRNA + 120 asn1_tRNA + 440 asp1_tRNA + 180 cysT_tRNA + 20 fmet_tRNA + 340 gln1_tRNA + 80 gln2_tRNA + 440 glu1_tRNA + 300 gly1_tRNA + 80 glyT_tRNA + 140 glyU_tRNA + 14160 H+ + 120 hisR_tRNA + 340 ile1_tRNA + 320 leu1_tRNA + 120 leu2_tRNA + 140 leuU_tRNA + 140 leuZ_tRNA + 300 lys1_tRNA + 200 met1_tRNA + 35500 mg2 + 260 phe1_tRNA + 14160 Phosphate + 100 pro1_tRNA + 100 pro2_tRNA + 60 proL_tRNA + 40 proM_tRNA + rib_70_elo2_b1392_20_cplx + 60 ser1_tRNA + 40 ser3_tRNA + 40 serT_tRNA + 280 serV_tRNA + 280 thr1_tRNA + 40 thr2_tRNA + 100 thr3_tRNA + 40 thrU_tRNA + 240 tyr1_tRNA + 300 val1_tRNA + 80 val2_tRNA + 40 val3_tRNA. tl_elo_b1392_20_rib2, no gene assigned.
- 3810 EF-G.GTP + 405 EF-Tu.GTP.ala1-tRNA + 210 EF-Tu.GTP.ala2-tRNA + 240 EF-Tu.GTP.arg1-tRNA + 165 EF-Tu.GTP.asn1-tRNA + 135 EF-Tu.GTP.asp1-tRNA + 45 EF-Tu.GTP.cysT-tRNA + 165 EF-Tu.GTP.gln1-tRNA + 120 EF-Tu.GTP.gln2-tRNA + 210 EF-Tu.GTP.glu1-tRNA + 120 EF-Tu.GTP.gly1-tRNA + 75 EF-Tu.GTP.glyT-tRNA + 60 EF-Tu.GTP.glyU-tRNA + 30 EF-Tu.GTP.hisR-tRNA + 135 EF-Tu.GTP.ile1-tRNA + 195 EF-Tu.GTP.leu1-tRNA + 120 EF-Tu.GTP.leu2-tRNA + 120 EF-Tu.GTP.leuU-tRNA + 30 EF-Tu.GTP.leuW-tRNA + 120 EF-Tu.GTP.leuZ-tRNA + 120 EF-Tu.GTP.lys1-tRNA + 75 EF-Tu.GTP.met1-tRNA + 120 EF-Tu.GTP.phe1-tRNA + 45 EF-Tu.GTP.pro1-tRNA + 15 EF-Tu.GTP.pro2-tRNA + 45 EF-Tu.GTP.proL-tRNA + 15 EF-Tu.GTP.proM-tRNA + 15 EF-Tu.GTP.ser1-tRNA + 75 EF-Tu.GTP.ser3-tRNA + 135 EF-Tu.GTP.serV-tRNA + 120 EF-Tu.GTP.thr1-tRNA + 15 EF-Tu.GTP.thr2-tRNA + 30 EF-Tu.GTP.thr3-tRNA + 30 EF-Tu.GTP.thrU-tRNA + 15 EF-Tu.GTP.trpT-tRNA + 30 EF-Tu.GTP.tyr1-tRNA + 105 EF-Tu.GTP.val1-tRNA + 75 EF-Tu.GTP.val2-tRNA + 30 EF-Tu.GTP.val3-tRNA + 19050 mg2 + rib_ini_b1393_15 -> rib_70_elo1_b1393_15_cplx. tl_elo_b1393_15_rib1, no gene assigned.
- 3795 H2O + rib_70_elo1_b1393_15_cplx -> 3795 EF-G.GDP + 3795 EF-Tu.GDP + 405 ala1_tRNA + 210 ala2_tRNA + 225 arg1_tRNA + 165 asn1_tRNA + 135 asp1_tRNA + 45 cysT_tRNA + 15 fmet_tRNA + 165 gln1_tRNA + 120 gln2_tRNA + 210 glu1_tRNA + 120 gly1_tRNA + 75 glyT_tRNA + 60 glyU_tRNA + 7590 H+ + 30 hisR_tRNA + 135 ile1_tRNA + 195 leu1_tRNA + 120 leu2_tRNA + 120 leuU_tRNA + 30 leuW_tRNA + 120 leuZ_tRNA + 120 lys1_tRNA + 75 met1_tRNA + 19050 mg2 + 120 phe1_tRNA + 7590 Phosphate + 45 pro1_tRNA + 15 pro2_tRNA + 45 proL_tRNA + 15 proM_tRNA + rib_70_elo2_b1393_15_cplx + 15 ser1_tRNA + 75 ser3_tRNA + 135 serV_tRNA + 120 thr1_tRNA + 15 thr2_tRNA + 30 thr3_tRNA + 30 thrU_tRNA + 15 trpT_tRNA + 30 tyr1_tRNA + 105 val1_tRNA + 75 val2_tRNA + 30 val3_tRNA. tl_elo_b1393_15_rib2, no gene assigned.
- 254 EF-G.GTP + 27 EF-Tu.GTP.ala1-tRNA + 14 EF-Tu.GTP.ala2-tRNA + 16 EF-Tu.GTP.arg1-tRNA + 11 EF-Tu.GTP.asn1-tRNA + 9 EF-Tu.GTP.asp1-tRNA + 3 EF-Tu.GTP.cysT-tRNA + 11 EF-Tu.GTP.gln1-tRNA + 8 EF-Tu.GTP.gln2-tRNA + 14 EF-Tu.GTP.glu1-tRNA + 8 EF-Tu.GTP.gly1-tRNA + 5 EF-Tu.GTP.glyT-tRNA + 4 EF-Tu.GTP.glyU-tRNA + 2 EF-Tu.GTP.hisR-tRNA + 9 EF-Tu.GTP.ile1-tRNA + 13 EF-Tu.GTP.leu1-tRNA + 8 EF-Tu.GTP.leu2-tRNA + 8 EF-Tu.GTP.leuU-tRNA + 2 EF-Tu.GTP.leuW-tRNA + 8 EF-Tu.GTP.leuZ-tRNA + 8 EF-Tu.GTP.lys1-tRNA + 5 EF-Tu.GTP.met1-tRNA + 8 EF-Tu.GTP.phe1-tRNA + 3 EF-Tu.GTP.pro1-tRNA + EF-Tu.GTP.pro2-tRNA + 3 EF-Tu.GTP.proL-tRNA + EF-Tu.GTP.proM-tRNA + EF-Tu.GTP.ser1-tRNA + 5 EF-Tu.GTP.ser3-tRNA + 9 EF-Tu.GTP.serV-tRNA + 8 EF-Tu.GTP.thr1-tRNA + EF-Tu.GTP.thr2-tRNA + 2 EF-Tu.GTP.thr3-tRNA + 2 EF-Tu.GTP.thrU-tRNA + EF-Tu.GTP.trpT-tRNA + 2 EF-Tu.GTP.tyr1-tRNA + 7 EF-Tu.GTP.val1-tRNA + 5 EF-Tu.GTP.val2-tRNA + 2 EF-Tu.GTP.val3-tRNA + 1270 mg2 + rib_ini_b1393_1 -> rib_70_elo1_b1393_1_cplx. tl_elo_b1393_1_rib1, no gene assigned.
- 253 H2O + rib_70_elo1_b1393_1_cplx -> 253 EF-G.GDP + 253 EF-Tu.GDP + 27 ala1_tRNA + 14 ala2_tRNA + 15 arg1_tRNA + 11 asn1_tRNA + 9 asp1_tRNA + 3 cysT_tRNA + fmet_tRNA + 11 gln1_tRNA + 8 gln2_tRNA + 14 glu1_tRNA + 8 gly1_tRNA + 5 glyT_tRNA + 4 glyU_tRNA + 506 H+ + 2 hisR_tRNA + 9 ile1_tRNA + 13 leu1_tRNA + 8 leu2_tRNA + 8 leuU_tRNA + 2 leuW_tRNA + 8 leuZ_tRNA + 8 lys1_tRNA + 5 met1_tRNA + 1270 mg2 + 8 phe1_tRNA + 506 Phosphate + 3 pro1_tRNA + pro2_tRNA + 3 proL_tRNA + proM_tRNA + rib_70_elo2_b1393_1_cplx + ser1_tRNA + 5 ser3_tRNA + 9 serV_tRNA + 8 thr1_tRNA + thr2_tRNA + 2 thr3_tRNA + 2 thrU_tRNA + trpT_tRNA + 2 tyr1_tRNA + 7 val1_tRNA + 5 val2_tRNA + 2 val3_tRNA. tl_elo_b1393_1_rib2, no gene assigned.
- 1778 EF-G.GTP + 189 EF-Tu.GTP.ala1-tRNA + 98 EF-Tu.GTP.ala2-tRNA + 112 EF-Tu.GTP.arg1-tRNA + 77 EF-Tu.GTP.asn1-tRNA + 63 EF-Tu.GTP.asp1-tRNA + 21 EF-Tu.GTP.cysT-tRNA + 77 EF-Tu.GTP.gln1-tRNA + 56 EF-Tu.GTP.gln2-tRNA + 98 EF-Tu.GTP.glu1-tRNA + 56 EF-Tu.GTP.gly1-tRNA + 35 EF-Tu.GTP.glyT-tRNA + 28 EF-Tu.GTP.glyU-tRNA + 14 EF-Tu.GTP.hisR-tRNA + 63 EF-Tu.GTP.ile1-tRNA + 91 EF-Tu.GTP.leu1-tRNA + 56 EF-Tu.GTP.leu2-tRNA + 56 EF-Tu.GTP.leuU-tRNA + 14 EF-Tu.GTP.leuW-tRNA + 56 EF-Tu.GTP.leuZ-tRNA + 56 EF-Tu.GTP.lys1-tRNA + 35 EF-Tu.GTP.met1-tRNA + 56 EF-Tu.GTP.phe1-tRNA + 21 EF-Tu.GTP.pro1-tRNA + 7 EF-Tu.GTP.pro2-tRNA + 21 EF-Tu.GTP.proL-tRNA + 7 EF-Tu.GTP.proM-tRNA + 7 EF-Tu.GTP.ser1-tRNA + 35 EF-Tu.GTP.ser3-tRNA + 63 EF-Tu.GTP.serV-tRNA + 56 EF-Tu.GTP.thr1-tRNA + 7 EF-Tu.GTP.thr2-tRNA + 14 EF-Tu.GTP.thr3-tRNA + 14 EF-Tu.GTP.thrU-tRNA + 7 EF-Tu.GTP.trpT-tRNA + 14 EF-Tu.GTP.tyr1-tRNA + 49 EF-Tu.GTP.val1-tRNA + 35 EF-Tu.GTP.val2-tRNA + 14 EF-Tu.GTP.val3-tRNA + 8890 mg2 + rib_ini_b1393_7 -> rib_70_elo1_b1393_7_cplx. tl_elo_b1393_7_rib1, no gene assigned.